Cardiolipin Biosynthesis CL(12:0/16:1(11Z)/18:0/24:1(9Z)) (SMP0006541, PW007339)

Organism: Saccharomyces cerevisiae
Category: Metabolic

Description
The biosynthesis of cardiolipin (CL) begins in the endoplasmic reticulum. Glycerone phosphate interacts with an NADPH resulting in the release of NADP and glycerol 3-phosphate. Glycerol 3-phosphate reacts with glycerol-3-phosphate O-acyltransferase resulting in the release of 1-acyl-sn-glycerol 3-phosphate (lysophosphatidic acid or LysoPA). The resulting compound reacts with an acyl-CoA via lysophosphatidate acyltransferase, resulting in the release of a phosphatidic acid (PA or 1,2-diacyl-sn-glycerol 3-phosphate). Phosphatidic acid is transported to the mitochondrial outer membrane. Once in, it gets transported into the mitochondrial inner membrane. The phosphatidic acid reacts with cytidine triphosphate through a phosphatidate cytidyltransferase resulting in the release of a CDP-diacylglycerol (CDP-DG). The resulting compound reacts with a glycerol 3-phosphate through a CDP-diacylglycerol-glycerol-3-phosphate 3-phosphatidyltransferase resulting in the release of cytidine monophosphate and phosphatidylglycerophosphate (PGP). PGP reacts with phosphatidylglycerophosphatase GEP4 resulting in the release of phosphatidylglycerol (PG). PG reacts with a CDP-DG through a cardiolipin synthase resulting in the release of CL and cytidine monophosphate. Cardiolipin remodelling begins with the removal of an acyl chain to form 1-monolysocardiolipin (1-MLCL) via the lipase Cld1p. This is followed by the enzyme Taz1p transferring an acyl chain from a phospholipid (e.g. phosphatidylcholine) to reform cardiolipin.

Proteins
Glycerol-3-phosphate O-acyltransferase 2 (GPT2, P36148); Glycerol-3-phosphate O-acyltransferase 1 (SCT1, P32784); acyl-CoA:lyso-phospholipid acyltransferase (ALE1, Q08548); Probable 1-acyl-sn-glycerol-3-phosphate acyltransferase (SLC1, P33333); Lipase 4 (TGL4, P36165); Lysophosphatidic acid:oleoyl-CoA acyltransferase 1 (LOA1, Q06508); Lipase 5 (TGL5, Q12043); CDP-diacylglycerol--glycerol-3-phosphate 3-phosphatidyltransferase (PGS1, P25578); Phosphatidate cytidylyltransferase, mitochondrial (TAM41, P53230); Phosphatidylglycerophosphatase GEP4, mitochondrial (GEP4, P38812); Protein UPS1, mitochondrial (UPS1, Q05776); Mitochondrial distribution and morphology protein 34 (MDM34, P53083); Phosphatidate cytidylyltransferase (CDS1, P38221); Mitochondrial distribution and morphology protein 35 (MDM35, O60200); Maintenance of mitochondrial morphology protein 1 (MMM1, P41800); Mitochondrial distribution and morphology protein 10 (MDM10, P18409); Mitochondrial distribution and morphology protein 12 (MDM12, Q92328); Cardiolipin synthase (CMP-forming) (CRD1, Q07560); lipase Cldp1 (CENPK1137D_3078, N1P9W4); transacylase Taz1p (CENPK1137D_1833, N1NWI7)

Metabolites
(2E)-Hexadecenoyl-CoA; 1-MLCL(0:0/16:0/16:0/16:0); 1-palmitoylglycerol 3-phosphate; 2-MLCL(16:0/16:0/16:0/0:0); CDP-DG(12:0/16:1(11Z)); CDP-DG(18:0/24:1(9Z)); CL(12:0/16:1(11Z)/18:0/24:1(9Z)); Coenzyme A; Cytidine monophosphate; Cytidine triphosphate; Glycerol 3-phosphate; Glycerone phosphate; Hydrogen Ion; NADP; NADPH; PA(12:0/16:1(11Z)); PG(16:0/16:0); PGP(16:0/16:0); Palmityl-CoA; Phosphate; Pyrophosphate; Water

Reactions
1. Hydrogen Ion + Glycerone phosphate + NADPH => NADP + Glycerol 3-phosphate
2. (2E)-Hexadecenoyl-CoA + Glycerol 3-phosphate => Coenzyme A + 1-palmitoylglycerol 3-phosphate; catalyst: Glycerol-3-phosphate O-acyltransferase (GPT2, SCT1)
3. Palmityl-CoA + 1-palmitoylglycerol 3-phosphate => Coenzyme A + PA(12:0/16:1(11Z)); catalyst: oleoyl-CoA: lysophosphatidate acyltransferase (LOA1, ALE1, TGL4, SLC1, TGL5)
4. Transport: PA(12:0/16:1(11Z)) [Mitochondrial Outer Membrane] => PA(12:0/16:1(11Z)) [Inner Membrane]; transporter: Ups1/Mdm35p heterodimer (UPS1, MDM35)
5. Transport: PA(12:0/16:1(11Z)) [Endoplasmic Reticulum] => PA(12:0/16:1(11Z)) [Mitochondrial Outer Membrane]; transporter: ERMES COMPLEX (MMM1, MDM12, MDM10, MDM34)
6. Cytidine triphosphate + Hydrogen Ion + PA(12:0/16:1(11Z)) => Pyrophosphate + CDP-DG(12:0/16:1(11Z)); catalyst: Phosphatidate cytidylyltransferase (CDS1, TAM41); EC 2.7.7.41
7. Glycerol 3-phosphate + CDP-DG(12:0/16:1(11Z)) => Cytidine monophosphate + PGP(16:0/16:0) + Hydrogen Ion; catalyst: CDP-diacylglycerol--glycerol-3-phosphate 3-phosphatidyltransferase (PGS1); EC 2.7.8.5
8. Water + PGP(16:0/16:0) => PG(16:0/16:0) + Phosphate; catalyst: Phosphatidylglycerophosphatase GEP4, mitochondrial (GEP4); EC 3.1.3.27
9. PG(16:0/16:0) + CDP-DG(18:0/24:1(9Z)) => Cytidine monophosphate + CL(12:0/16:1(11Z)/18:0/24:1(9Z)) + Hydrogen Ion; catalyst: Cardiolipin synthase (CMP-forming) (CRD1); EC 2.7.8.41
10. CL(12:0/16:1(11Z)/18:0/24:1(9Z)) => CL(12:0/16:1(11Z)/18:0/24:1(9Z)) (the change is not specified)
11. CL(12:0/16:1(11Z)/18:0/24:1(9Z)) => 1-MLCL(0:0/16:0/16:0/16:0); catalyst: lipase Cldp1 (CENPK1137D_3078)
12. 1-MLCL(0:0/16:0/16:0/16:0) => 2-MLCL(16:0/16:0/16:0/0:0)
13. 2-MLCL(16:0/16:0/16:0/0:0) => 2-MLCL(16:0/16:0/16:0/0:0) (the change is not specified)
14. 2-MLCL(16:0/16:0/16:0/0:0) => CL(12:0/16:1(11Z)/18:0/24:1(9Z)); catalyst: transacylase Taz1p (CENPK1137D_1833)